# Phospholipid Biosynthesis CL(10:0/16:1(9Z)/10:0/16:1(9Z)) (SMP0559323)

Organism: Bacteroides sp. D2
Category: Metabolite Pathway / Metabolic
Propagated by homology from SMP0001767

## Summary
Phospholipids are membrane components in E. coli. The major phospholipids of E. coli are phosphatidylethanolamine, phosphatidylglycerol, and cardiolipin. All phospholipids contain sn-glycerol-3-phosphate esterified with fatty acids at the sn-1 and sn-2 positions. The reaction starts from a glycerone phosphate (dihydroxyacetone phosphate) produced in glycolysis. The glycerone phosphate is transformed into an sn-glycerol 3-phosphate (glycerol 3 phosphate) by NADPH-driven glycerol-3-phosphate dehydrogenase. sn-Glycerol 3-phosphate is transformed to a 1-acyl-sn-glycerol 3-phosphate (lysophosphatidic acid). This can be achieved by an sn-glycerol-3-phosphate acyltransferase that interacts either with a long-chain acyl-CoA or with an acyl-[acp]. The 1-acyl-sn-glycerol 3-phosphate is transformed into a 1,2-diacyl-sn-glycerol 3-phosphate (phosphatidic acid) through a 1-acylglycerol-3-phosphate O-acyltransferase. This compound is then converted into a CPD-diacylglycerol through a CTP phosphatidate cytididyltransferase. CPD-diacylglycerol can be transformed either into an L-1-phosphatidylserine or an L-1-phosphatidylglycerol-phosphate through a phosphatidylserine synthase or a phosphatidylglycerophosphate synthase, respectively. The L-1-phosphatidylserine transforms into L-1-phosphatidylethanolamine through a phosphatidylserine decarboxylase. On the other hand, L-1-phosphatidylglycerol-phosphate gets transformed into an L-1-phosphatidyl-glycerol through a phosphatidylglycerophosphatase. These 2 products combine to produce a cardiolipin and an ethanolamine. The L-1 phosphatidyl-glycerol can also interact with cardiolipin synthase resulting in a glycerol and a cardiolipin.